One subsystem of KBase model GCF_000021985.1, a genome-scale metabolic model of Thioalkalivibrio sulfidiphilus HL-EbGr7: 6 reactions and 5 genes.
The model file names no subsystems; reactions are grouped by the subsystem or pathway that their identifiers have in BiGG, VMH, KEGG or MetaCyc, so a group may be only a fragment of its pathway.

- ATP + Toxopyrimidine <-> ADP + H+ + 4-Amino-5-phosphomethyl-2-methylpyrimidine in the cytosol. ATP:4-amino-5-hydroxymethyl-2-methylpyrimidine 5-phosphotransferase (EC 2.7.1.49), encoded by TGR7_RS12155.
- ATP + H+ + 4-Amino-5-phosphomethyl-2-methylpyrimidine <-> ADP + 4-Amino-2-methyl-5-diphosphomethylpyrimidine in the cytosol. ATP:4-amino-2-methyl-5-phosphomethylpyrimidine phosphotransferase (EC 2.7.4.7), encoded by TGR7_RS12155.
- 4-Methyl-5--2-phosphoethyl-thiazole + 4-Amino-2-methyl-5-diphosphomethylpyrimidine <-> PPi + Thiamine phosphate in the cytosol. 2-methyl-4-amino-5-hydroxymethylpyrimidine-diphosphate:4-methyl-5-(2-phosphoethyl)-thiazole 2-methyl-4-aminopyridine-5-methenyltransferase (EC 2.5.1.3), encoded by TGR7_RS12160.
- ATP + H+ + Thiamine phosphate <-> ADP + TPP in the cytosol. ATP:thiamin-phosphate phosphotransferase (EC 2.7.4.16), encoded by TGR7_RS07845.
- Glycine -> 3 H+ + Iminoglycine in the cytosol. glycine oxidase (EC 1.4.3.19), encoded by TGR7_RS16225.
- Pyruvate + H+ + Glyceraldehyde3-phosphate -> CO2 + 1-deoxy-D-xylulose5-phosphate in the cytosol. 1-Deoxy-D-xylulose-5-phosphate pyruvate-lyase (carboxylating) (EC 2.2.1.7), encoded by TGR7_RS04110.

Subsystem: Thiamine metabolism